Biotin metabolism in Escherichia coli MS 182 1
Subsystem of AGORA2 Escherichia coli MS 182 1, a genome-scale metabolic model of Escherichia coli MS 182 1, version 2.01. It holds 19 reactions and 12 genes.

reaction | equation | compartment | EC | gene rule | PMID
8-amino-7-oxononanoate synthase | L-alanine + proton + Pimeloyl-CoA <-> 8-Amino-7-oxononanoate + Carbon dioxide + Coenzyme A | cytosol | 2.3.1.47 | - | -
adenosylmethionine-8-amino-7-oxononanoate transaminase | 8-Amino-7-oxononanoate + S-Adenosyl-L-methionine <-> S-Adenosyl-4-methylthio-2-oxobutanoate + 7,8-Diaminononanoate | cytosol | 2.6.1.62 | 749545.3.967.peg | -
dethiobiotin synthase | ATP + Carbon dioxide + 7,8-Diaminononanoate -> ADP + Dethiobiotin + 3 proton + hydrogenphosphate | cytosol | 6.3.3.3 | 749545.3.5112.peg or 749545.3.971.peg | -
Biotin synthase | S-Adenosyl-L-methionine + Dethiobiotin + Sulfur -> Biotin + 5-Deoxyadenosine + proton + L-methionine | cytosol | 2.8.1.6 | 749545.3.968.peg | -
Biotin-amide amidohydrolase | Biotin amide + Water <-> Biotin + Ammonium | cytosol | - | WP_001389399.1 or HMPREF9548_RS05025 | -
Biotin sulfoxide reductase | d-biotin d-sulfoxide + proton + Nicotinamide adenine dinucleotide - reduced -> Biotin + Water + Nicotinamide adenine dinucleotide | cytosol | 1.-.-.- | HMPREF9548_RS07355 | -
Biotin sulfoxide reductase | d-biotin d-sulfoxide + proton + Nicotinamide adenine dinucleotide phosphate - reduced -> Biotin + Water + Nicotinamide adenine dinucleotide phosphate | cytosol | 1.-.-.- | HMPREF9548_RS07355 | -
biotin-carboxyl-carrier-protein:carbon-dioxide ligase (ADP-forming) | Holocarboxylase (biotin covalent bound to Lys residue of apoC) + ATP + Bicarbonate -> ADP + Carboxybiotin-carboxyl-carrier protein + proton + hydrogenphosphate | cytosol | - | (unknown gene and HMPREF9548_RS05920 and HMPREF9548_RS05925 and HMPREF9548_RS06045) or WP_000815522.1 | -
Biotinidase (Biotin) | Biocytin + Water -> Biotin + L-lysine | cytosol | 3.5.1.12 | WP_001389399.1 or HMPREF9548_RS05025 | -
Malonyl-CoA methyltransferase BioC | S-Adenosyl-L-methionine + Malonyl-CoA -> S-Adenosyl-L-homocysteine + Malonyl-CoA methyl ester | cytosol | 2.1.1.197 | - | -
Malonyl-CoA condensation catalyzed by FabH | proton + Malonyl-[acyl-carrier protein] + Malonyl-CoA methyl ester -> 3-ketoglutaryl-ACP methyl ester + Carbon dioxide + Coenzyme A | cytosol | - | - | -
3-ketoacyl-ACP-reductase (FabG) | 3-ketoglutaryl-ACP methyl ester + proton + Nicotinamide adenine dinucleotide phosphate - reduced -> 3-hydroxyglutaryl-ACP methyl ester + Nicotinamide adenine dinucleotide phosphate | cytosol | - | - | -
3-hydroxyacyl-ACP-dehydratase (FabZ) | 3-hydroxyglutaryl-ACP methyl ester -> Enoylglutaryl-ACP methyl ester + Water | cytosol | - | - | -
Enoyl-ACP-reductase (FabI) | Enoylglutaryl-ACP methyl ester + proton + Nicotinamide adenine dinucleotide phosphate - reduced -> Glutaryl-ACP methyl ester + Nicotinamide adenine dinucleotide phosphate | cytosol | - | - | -
Glutaryl-ACP condensation catalyzed by FabB or FabF | Glutaryl-ACP methyl ester + proton + Malonyl-[acyl-carrier protein] -> 3-ketopimeloyl-ACP methyl ester + acyl carrier protein + Carbon dioxide | cytosol | - | - | -
3-ketoacyl-ACP-reductase (FabG) | 3-ketopimeloyl-ACP methyl ester + proton + Nicotinamide adenine dinucleotide phosphate - reduced -> 3-hydroxypimeloyl-ACP methyl ester + Nicotinamide adenine dinucleotide phosphate | cytosol | - | - | -
3-hydroxyacyl-ACP-dehydratase (FabZ) | 3-hydroxypimeloyl-ACP methyl ester -> Enoylpimeloyl-ACP methyl ester + Water | cytosol | - | - | -
Enoyl-ACP-reductase (FabI) | Enoylpimeloyl-ACP methyl ester + proton + Nicotinamide adenine dinucleotide phosphate - reduced -> Nicotinamide adenine dinucleotide phosphate + Pimeloyl-ACP methyl ester | cytosol | - | - | -
Cleavage of ester from pimeloyl-ACP methyl ester (BioH) | Water + Pimeloyl-ACP methyl ester -> proton + methanol + Pimeloyl-ACP | cytosol | 3.1.1.85 | 749545.3.4698_4.peg | -

Genes: 749545.3.967.peg, WP_001389399.1, HMPREF9548_RS05025, HMPREF9548_RS07355, HMPREF9548_RS05920, HMPREF9548_RS05925, HMPREF9548_RS06045, WP_000815522.1, 749545.3.968.peg, 749545.3.5112.peg, 749545.3.971.peg, 749545.3.4698_4.peg